One subsystem of AGORA2 Streptococcus mutans 2ST1, a genome-scale metabolic model of Streptococcus mutans 2ST1, version 2.01: 11 reactions and 18 genes.

1. 6-phospho-beta-galactosidase, EC 3.2.1.85
   H2O + Lactose 6-phosphate ⇌ 6-Phospho-D-galactose + D-glucose  (cytosol)

2. 6-phospho-beta-galactosidase, EC 3.2.1.85
   H2O + Lactose 6-phosphate ⇌ 6-Phospho-D-galactose + beta D-glucose  (cytosol)
   Genes: SMU29_RS04725 or WP_002263058.1

3. galactose-6-phosphate isomerase, EC 5.3.1.26
   6-Phospho-D-galactose ⇌ D-Tagatose 6-phosphate  (cytosol)
   Genes: SMU29_RS04680 or SMU29_RS04685

4. 2-dehydro-3-deoxy-6-phosphogalactonate aldolase, EC 4.1.2.21
   2-Dehydro-3-deoxy-D-galactonate 6-phosphate ⇌ Glyceraldehyde 3-phosphate + Pyruvate  (cytosol)
   Genes: folB or SMU29_RS04415

5. Tagatose-bisphosphate aldolase, EC 4.1.2.40
   D-Tagatose 1,6-biphosphate ⇌ Dihydroxyacetone phosphate + Glyceraldehyde 3-phosphate  (cytosol)
   Genes: SMU29_RS02080 or SMU29_RS04695

6. Galactokinase, EC 2.7.1.6
   ATP + D-Galactose → ADP + D-galactopyranose 1-phosphate + H+  (cytosol)
   Genes: SMU29_RS01015 or WP_002274050.1

7. Galactose-1-Phosphate Uridylyltransferase, EC 2.7.7.10, 2.7.7.64
   D-galactopyranose 1-phosphate + H+ + UTP ⇌ Diphosphate + UDP-D-galactose(2-)  (cytosol)
   Genes: WP_002274051.1 or SMU29_RS01010

8. UDPglucose 4-Epimerase, EC 5.1.3.2
   UDPglucose ⇌ UDP-D-galactose(2-)  (cytosol)
   Genes: WP_002262881.1 or SMU29_RS05430 or SMU29_RS01005

9. UDPglucose-Hexose-1-Phosphate Uridylyltransferase, EC 2.7.7.12
   D-galactopyranose 1-phosphate + UDPglucose ⇌ D-Glucose 1-phosphate + UDP-D-galactose(2-)  (cytosol)

10. UTP-Glucose-1-Phosphate Uridylyltransferase, EC 2.7.7.9
   D-Glucose 1-phosphate + H+ + UTP ⇌ Diphosphate + UDPglucose  (cytosol)
   Genes: SMU29_RS07995 or galU

11. 1,4-Lactone hydroxyacylhydrolase
   1,4-Lactone + H2O ⇌ 4-Hydroxyacid + H+  (cytosol)
   Genes: WP_002267295.1

Subsystem: Galactose metabolism